A KEGG organism pathway
Organism: Vibrio iocasae (Prokaryotes > Bacteria > other Gammaproteobacteria > Vibrio)
Genes are placed on KEGG's reference pathway by orthology. The organism may not use every step.
Only part of this genome's gene assignments is listed here. (part 2 of 2)

Further reactions
* L-Methionine <=> S-Adenosyl-L-methionine. Orthophosphate + Diphosphate + S-Adenosyl-L-methionine <=> ATP + L-Methionine + H2O (R00177, EC 2.5.1.6). Catalysed by S-adenosylmethionine synthetase: metK (SNR28_11570).
* Acetyl-CoA + Oxaloacetate <=> Citrate. Citrate + CoA <=> Acetyl-CoA + H2O + Oxaloacetate (R00351, EC 2.3.3.5). Catalysed by 2-methylcitrate synthase: prpC (SNR28_18075).
* (S)-Malate <=> Oxaloacetate. (S)-Malate + NAD+ <=> Oxaloacetate + NADH + H+ (R00342, EC 1.1.1.37). Catalysed by malate dehydrogenase: mdh (SNR28_11025).
* Ammonia <=> L-Glutamine. ATP + L-Glutamate + Ammonia <=> ADP + Orthophosphate + L-Glutamine (R00253, EC 6.3.1.2). Catalysed by glutamine synthetase: glnA (SNR28_09885).
* L-Glutamine <=> Carbamoyl phosphate. 2 ATP + L-Glutamine + HCO3- + H2O <=> 2 ADP + Orthophosphate + L-Glutamate + Carbamoyl phosphate (R00575, EC 6.3.5.5). Catalysed by carbamoyl-phosphate synthase large subunit: carB (SNR28_23805); carbamoyl-phosphate synthase small subunit: carA (SNR28_23810).
* N-(L-Arginino)succinate <=> L-Arginine. N-(L-Arginino)succinate <=> Fumarate + L-Arginine (R01086, EC 4.3.2.1). Catalysed by argininosuccinate lyase / amino-acid N-acetyltransferase: argH (SNR28_10505).
* L-Arogenate <=> L-Phenylalanine. L-Arogenate <=> L-Phenylalanine + H2O + CO2 (R00691, EC 4.2.1.51). Catalysed by chorismate mutase / prephenate dehydratase: pheA.
* L-Glutamate + L-Cysteine => gamma-L-Glutamyl-L-cysteine. ATP + L-Glutamate + L-Cysteine <=> ADP + Orthophosphate + gamma-L-Glutamyl-L-cysteine (R00894, EC 6.3.2.2). Catalysed by glutamate---cysteine ligase: gshA (SNR28_23685).
* trans,trans-Farnesyl diphosphate <=> all-trans-Octaprenyl diphosphate. trans,trans-Farnesyl diphosphate + 5 Isopentenyl diphosphate <=> all-trans-Octaprenyl diphosphate + 5 Diphosphate (R09248, EC 2.5.1.90). Catalysed by octaprenyl-diphosphate synthase: ispB (SNR28_11030).
* Acetyl-CoA <=> Malonyl-CoA. ATP + Acetyl-CoA + HCO3- <=> ADP + Orthophosphate + Malonyl-CoA (R00742, EC 6.4.1.2). Catalysed by acetyl-CoA carboxylase, biotin carboxylase subunit: accC (SNR28_25440); acetyl-CoA carboxylase carboxyl transferase subunit beta: accD (SNR28_21420); acetyl-CoA carboxylase biotin carboxyl carrier protein: accB (SNR28_25435).
* Acetate <=> Acetyl-CoA. ATP + Acetate + CoA <=> AMP + Diphosphate + Acetyl-CoA (R00235, EC 6.2.1.1). Catalysed by acetyl-CoA synthetase: acs (SNR28_25425).
* Propanoyl-CoA + Acetyl-CoA <=> 2-Methylacetoacetyl-CoA. Propanoyl-CoA + Acetyl-CoA <=> CoA + 2-Methylacetoacetyl-CoA (R00927, EC 2.3.1.16). Catalysed by acetyl-CoA acyltransferase: fadA, fadI.
* Oxaloacetate <=> Phosphoenolpyruvate. ATP + Oxaloacetate <=> ADP + Phosphoenolpyruvate + CO2 (R00341, EC 4.1.1.49). Catalysed by phosphoenolpyruvate carboxykinase (ATP): pckA (SNR28_09920), pckA (SNR28_26660).
* Phosphoenolpyruvate + Glycerone <=> Pyruvate + Glycerone phosphate (R01012, EC 2.7.1.121). Catalysed by phosphoenolpyruvate---glycerone phosphotransferase subunit DhaK: SNR28_08490, SNR28_16105.
* Pyruvate <=> Phosphoenolpyruvate. ATP + Pyruvate <=> ADP + Phosphoenolpyruvate (R00200, EC 2.7.1.40). Catalysed by pyruvate kinase: pyk (SNR28_02725), pykF (SNR28_11215), pyk (SNR28_14645).
* Pyruvate <=> Acetyl-CoA. Pyruvate + CoA + NAD+ <=> Acetyl-CoA + CO2 + NADH + H+ (R00209, EC 1.2.1.104). Catalysed by pyruvate dehydrogenase E1 component: aceE (SNR28_23370); dihydrolipoyl dehydrogenase: lpdA, SNR28_25220; pyruvate dehydrogenase E2 component (dihydrolipoyllysine-residue acetyltransferase): aceF (SNR28_23365).
* Pyruvate <=> Acetyl-CoA. 2 Reduced ferredoxin + Acetyl-CoA + CO2 + 2 H+ <=> 2 Oxidized ferredoxin + Pyruvate + CoA (R01196, EC 1.2.7.1). Catalysed by pyruvate-ferredoxin/flavodoxin oxidoreductase: nifJ (SNR28_03240), SNR28_17485.
* L-Tyrosine <=> 3-(4-Hydroxyphenyl)pyruvate. L-Tyrosine + 2-Oxoglutarate <=> 3-(4-Hydroxyphenyl)pyruvate + L-Glutamate (R00734, EC 2.6.1.9). Catalysed by histidinol-phosphate aminotransferase: hisC.
* Dimethylallyl diphosphate <=> tRNA containing 6-isopentenyladenosine. Dimethylallyl diphosphate + tRNA adenine <=> Diphosphate + tRNA containing 6-isopentenyladenosine (R01122, EC 2.5.1.75). Catalysed by tRNA dimethylallyltransferase: miaA (SNR28_25010).
* 2-Oxoglutarate <=> Succinyl-CoA. 2-Oxoglutarate + CoA + NAD+ <=> Succinyl-CoA + CO2 + NADH + H+ (R08549, EC 1.2.1.105). Catalysed by 2-oxoglutarate dehydrogenase E1 component: sucA (SNR28_13840); dihydrolipoyl dehydrogenase: lpdA, SNR28_25220; 2-oxoglutarate dehydrogenase E2 component (dihydrolipoamide succinyltransferase): odhB (SNR28_13845).
* L-Glutamate <=> 2-Oxoglutarate. 2 L-Glutamate + NADP+ <=> L-Glutamine + 2-Oxoglutarate + NADPH + H+ (R00114, EC 1.4.1.13). Catalysed by glutamate synthase (NADPH) large chain: gltB (SNR28_23505); glutamate synthase (NADPH) small chain: SNR28_17480.
* L-Glutamate <=> L-Glutamyl 5-phosphate. ATP + L-Glutamate <=> ADP + L-Glutamyl 5-phosphate (R00239, EC 2.7.2.11). Catalysed by glutamate 5-kinase: proB (SNR28_12935).
* L-Glutamate <=> N-Acetyl-L-glutamate. Acetyl-CoA + L-Glutamate <=> CoA + N-Acetyl-L-glutamate (R00259, EC 2.3.1.1). Catalysed by argininosuccinate lyase / amino-acid N-acetyltransferase: argH; amino-acid N-acetyltransferase: argA (SNR28_13220).
* N-Acetyl-L-glutamate <=> N-Acetyl-L-glutamate 5-phosphate. ATP + N-Acetyl-L-glutamate <=> ADP + N-Acetyl-L-glutamate 5-phosphate (R02649, EC 2.7.2.8). Catalysed by acetylglutamate kinase: argB (SNR28_10495).
* Uroporphyrinogen I <=> Coproporphyrinogen I. Uroporphyrinogen I <=> Coproporphyrinogen I + 4 CO2 (R04972, EC 4.1.1.37). Catalysed by uroporphyrinogen decarboxylase: hemE.
* Heme <=> Heme O. Heme + H2O + trans,trans-Farnesyl diphosphate <=> Heme O + Diphosphate (R07411, EC 2.5.1.141). Catalysed by heme o synthase: cyoE (SNR28_20315).
* 3-Phospho-D-glycerate <=> 3-Phosphonooxypyruvate. 3-Phospho-D-glycerate + NAD+ <=> 3-Phosphonooxypyruvate + NADH + H+ (R01513, EC 1.1.1.95). Catalysed by D-3-phosphoglycerate dehydrogenase / 2-oxoglutarate reductase: SNR28_16765.
* L-Serine <=> Pyruvate. L-Serine <=> Pyruvate + Ammonia (R00220, EC 4.3.1.19). Catalysed by threonine dehydratase: ilvA (SNR28_26695).
* L-Serine <=> O-Phospho-L-serine. O-Phospho-L-serine + H2O <=> L-Serine + Orthophosphate (R00582, EC 3.1.3.3). Catalysed by phosphoserine phosphatase: serB (SNR28_22865).
* L-Cystathionine <=> L-Homocysteine. L-Cystathionine + H2O <=> L-Homocysteine + Ammonia + Pyruvate (R01286, EC 4.4.1.13). Catalysed by cysteine-S-conjugate beta-lyase: SNR28_16465.
* L-Homocysteine <=> L-Methionine. 5-Methyltetrahydrofolate + L-Homocysteine <=> Tetrahydrofolate + L-Methionine (R00946, EC 2.1.1.13). Catalysed by 5-methyltetrahydrofolate--homocysteine methyltransferase: metH (SNR28_24570).
* 2-(2'-Methylthio)ethylmalic acid <=> 3-(2'-Methylthio)ethylmalic acid (R08620, EC 4.2.1.170). Catalysed by 3-isopropylmalate/(R)-2-methylmalate dehydratase large subunit: leuC.
* L-Homocysteine <=> L-Methionine. 5-Methyltetrahydropteroyltri-L-glutamate + L-Homocysteine <=> Tetrahydropteroyltri-L-glutamate + L-Methionine (R04405, EC 2.1.1.14). Catalysed by 5-methyltetrahydropteroyltriglutamate--homocysteine methyltransferase: metE (SNR28_01360).
* D-Glycerate <=> 2-Phospho-D-glycerate. D-Glycerate + ATP <=> 2-Phospho-D-glycerate + ADP (R08572, EC 2.7.1.165). Catalysed by glycerate 2-kinase: SNR28_01100, SNR28_08260.
* 2-Phospho-D-glycerate <=> Phosphoenolpyruvate. 2-Phospho-D-glycerate <=> Phosphoenolpyruvate + H2O (R00658, EC 4.2.1.11). Catalysed by enolase 1/2/3: eno (SNR28_11770).
* 2-Phospho-D-glycerate <=> 3-Phospho-D-glycerate (R01518, EC 5.4.2.12). Catalysed by 2,3-bisphosphoglycerate-independent phosphoglycerate mutase: gpmM (SNR28_25250).
* Ammonia <=> L-Glutamine. L-Glutamine + H2O <=> L-Glutamate + Ammonia (R00256, EC 3.5.1.2, 6.3.5.5). Catalysed by glutaminase: glsB (SNR28_11495); carbamoyl-phosphate synthase large subunit: carB; carbamoyl-phosphate synthase small subunit: carA.
* L-Proline <=> (S)-1-Pyrroline-5-carboxylate. L-Proline + NAD+ <=> (S)-1-Pyrroline-5-carboxylate + NADH + H+ (R01248, EC 1.5.1.2). Catalysed by pyrroline-5-carboxylate reductase: proC (SNR28_11520).
* L-Proline <=> (S)-1-Pyrroline-5-carboxylate. L-Proline + NADP+ <=> (S)-1-Pyrroline-5-carboxylate + NADPH + H+ (R01251, EC 1.5.1.2). Catalysed by pyrroline-5-carboxylate reductase: proC.
* L-Proline <=> (S)-1-Pyrroline-5-carboxylate. L-Proline + Quinone <=> (S)-1-Pyrroline-5-carboxylate + Hydroquinone (R01253, EC 1.5.5.2). Catalysed by RHH-type transcriptional regulator, proline utilization regulon repressor / proline dehydrogenase / delta 1-pyrroline-5-carboxylate dehydrogenase: putA (SNR28_09155).
* ATP + Glycerol <=> ADP + sn-Glycerol 3-phosphate (R00847, EC 2.7.1.30). Catalysed by glycerol kinase: glpK (SNR28_04325), glpK (SNR28_07660), glpK (SNR28_08360).
* CDP-diacylglycerol <=> Phosphatidylserine. CDP-diacylglycerol + L-Serine <=> CMP + Phosphatidylserine (R01800, EC 2.7.8.8). Catalysed by CDP-diacylglycerol---serine O-phosphatidyltransferase: pssA (SNR28_25640).
* Phosphatidylserine <=> Phosphatidylethanolamine. Phosphatidylserine <=> Phosphatidylethanolamine + CO2 (R02055, EC 4.1.1.65). Catalysed by phosphatidylserine decarboxylase: asd (SNR28_25070).
* ADP <=> ATP. ATP + NDP <=> ADP + Nucleoside triphosphate (R00331, EC 2.7.4.6). Catalysed by nucleoside-diphosphate kinase: ndk (SNR28_12415).
* N-Acetyl-L-glutamate 5-semialdehyde <=> N-Acetyl-L-glutamate 5-phosphate. N-Acetyl-L-glutamate 5-semialdehyde + Orthophosphate + NADP+ <=> N-Acetyl-L-glutamate 5-phosphate + NADPH + H+ (R03443, EC 1.2.1.38). Catalysed by N-acetyl-gamma-glutamyl-phosphate reductase: argC (SNR28_10490).
* L-Ornithine <=> Putrescine. L-Ornithine <=> Putrescine + CO2 (R00670, EC 4.1.1.17). Catalysed by ornithine decarboxylase: SNR28_18295.
* sn-Glycerol 3-phosphate <=> Glycerone phosphate. sn-Glycerol 3-phosphate + NAD+ <=> Glycerone phosphate + NADH + H+ (R00842, EC 1.1.1.94). Catalysed by glycerol-3-phosphate dehydrogenase (NAD(P)+): gpsA (SNR28_25235).
* sn-Glycerol 3-phosphate <=> Glycerone phosphate. sn-Glycerol 3-phosphate + NADP+ <=> Glycerone phosphate + NADPH + H+ (R00844, EC 1.1.1.94). Catalysed by glycerol-3-phosphate dehydrogenase (NAD(P)+): gpsA.
* sn-Glycerol 3-phosphate <=> Glycerone phosphate. sn-Glycerol 3-phosphate + FAD <=> Glycerone phosphate + FADH2 (R00848, EC 1.1.5.3). Catalysed by glycerol-3-phosphate dehydrogenase subunit B: glpB (SNR28_07680).
* sn-Glycerol 3-phosphate <=> 1-Acyl-sn-glycerol 3-phosphate. sn-Glycerol 3-phosphate + Acyl-CoA <=> 1-Acyl-sn-glycerol 3-phosphate + CoA (R00851, EC 2.3.1.15). Catalysed by glycerol-3-phosphate O-acyltransferase: plsB (SNR28_26015).
* D-Ribulose 5-phosphate <=> D-Xylulose 5-phosphate (R01529, EC 5.1.3.1). Catalysed by ribulose-phosphate 3-epimerase: rpe (SNR28_01515), rpe (SNR28_25160).
* 2-Polyprenyl-6-methoxyphenol <=> 2-Polyprenyl-6-methoxy-1,4-benzoquinone. 2-Polyprenyl-6-methoxyphenol + Oxygen <=> 2-Polyprenyl-6-methoxy-1,4-benzoquinone + H2O (R08773, EC 1.14.13.-). Catalysed by 2-octaprenyl-6-methoxyphenol hydroxylase: ubiH.
* 2-Polyprenyl-6-methoxy-1,4-benzoquinone <=> 2-Polyprenyl-3-methyl-6-methoxy-1,4-benzoquinone. 2-Polyprenyl-6-methoxy-1,4-benzoquinone + S-Adenosyl-L-methionine <=> 2-Polyprenyl-3-methyl-6-methoxy-1,4-benzoquinone + S-Adenosyl-L-homocysteine (R08774). Catalysed by demethylmenaquinone methyltransferase / 2-methoxy-6-polyprenyl-1,4-benzoquinol methylase: ubiE.
* D-Fructose 6-phosphate <=> D-Fructose 1,6-bisphosphate. ATP + D-Fructose 6-phosphate <=> ADP + D-Fructose 1,6-bisphosphate (R00756, EC 2.7.1.11). Catalysed by 6-phosphofructokinase 1: pfkA (SNR28_25335).
* D-Fructose 1,6-bisphosphate <=> Glycerone phosphate + D-Glyceraldehyde 3-phosphate (R01068, EC 4.1.2.13). Catalysed by fructose-bisphosphate aldolase, class II: SNR28_07605.
* D-Glyceraldehyde 3-phosphate <=> Glycerone phosphate (R01015, EC 5.3.1.1). Catalysed by triosephosphate isomerase (TIM): tpiA (SNR28_25330).
* D-Glyceraldehyde 3-phosphate + D-Fructose 6-phosphate <=> D-Erythrose 4-phosphate + D-Xylulose 5-phosphate. D-Fructose 6-phosphate + D-Glyceraldehyde 3-phosphate <=> D-Erythrose 4-phosphate + D-Xylulose 5-phosphate (R01067, EC 2.2.1.1). Catalysed by transketolase: tkt (SNR28_11575), tkt (SNR28_20470).
* D-Glyceraldehyde 3-phosphate + Sedoheptulose 7-phosphate <=> D-Xylulose 5-phosphate + D-Ribose 5-phosphate. Sedoheptulose 7-phosphate + D-Glyceraldehyde 3-phosphate <=> D-Ribose 5-phosphate + D-Xylulose 5-phosphate (R01641, EC 2.2.1.1). Catalysed by transketolase: tkt.
* D-Ribose 5-phosphate <=> D-Ribulose 5-phosphate (R01056, EC 5.3.1.6). Catalysed by ribose 5-phosphate isomerase A: rpiA (SNR28_11625); ribose 5-phosphate isomerase B: rpiB (SNR28_01520).
* D-Glyceraldehyde 3-phosphate + Sedoheptulose 7-phosphate <=> D-Erythrose 4-phosphate + D-Fructose 6-phosphate. Sedoheptulose 7-phosphate + D-Glyceraldehyde 3-phosphate <=> D-Erythrose 4-phosphate + D-Fructose 6-phosphate (R08575, EC 2.2.1.2). Catalysed by transaldolase: tal (SNR28_04030), tal (SNR28_20475).
* D-Fructose 6-phosphate <=> D-Fructose 1,6-bisphosphate. D-Fructose 1,6-bisphosphate + H2O <=> D-Fructose 6-phosphate + Orthophosphate (R00762, EC 3.1.3.11). Catalysed by fructose-1,6-bisphosphatase II: glpX (SNR28_25310); fructose-1,6-bisphosphatase I: fbp (SNR28_00515), fbp (SNR28_10905).
* 2-Oxoadipate <=> Glutaryl-CoA. 2-Oxoadipate + CoA + NAD+ <=> Glutaryl-CoA + CO2 + NADH + H+ (R01933, EC 1.2.1.-). Catalysed by dihydrolipoyl dehydrogenase: lpdA, SNR28_25220; 2-oxoglutarate dehydrogenase E2 component (dihydrolipoamide succinyltransferase): odhB.
* Indole <=> L-Tryptophan. L-Serine + Indole <=> L-Tryptophan + H2O (R00674, EC 4.2.1.20). Catalysed by tryptophan synthase alpha chain: trpA.
* L-Arginine <=> L-Citrulline. L-Arginine + H2O <=> L-Citrulline + Ammonia (R00552, EC 3.5.3.6). Catalysed by arginine deiminase: arcA (SNR28_24255), arcA (SNR28_24265).
* L-Arginine <=> Agmatine. L-Arginine <=> Agmatine + CO2 (R00566, EC 4.1.1.19). Catalysed by arginine decarboxylase: speA (SNR28_18310).
* Agmatine <=> Putrescine. Agmatine + H2O <=> Putrescine + Urea (R01157, EC 3.5.3.11). Catalysed by agmatinase: speB (SNR28_18315).
* Agmatine <=> N-Carbamoylputrescine. Agmatine + H2O <=> N-Carbamoylputrescine + Ammonia (R01416, EC 3.5.3.12). Catalysed by agmatine deiminase: aguA (SNR28_08065), aguA (SNR28_20040), aguA (SNR28_20065).
* Prephenate <=> 3-(4-Hydroxyphenyl)pyruvate. Prephenate + NAD+ <=> 3-(4-Hydroxyphenyl)pyruvate + CO2 + NADH + H+ (R01728, EC 1.3.1.12). Catalysed by chorismate mutase / prephenate dehydrogenase: tyrA.
* D-Glucose 1-phosphate <=> alpha-D-Glucose 6-phosphate (R00959, EC 5.4.2.2). Catalysed by phosphoglucomutase: pgm (SNR28_13785).
* alpha-D-Glucose 6-phosphate <=> beta-D-Glucose 6-phosphate (R02739, EC 5.3.1.9). Catalysed by glucose-6-phosphate isomerase: pgi (SNR28_24920).
* beta-D-Glucose 6-phosphate <=> D-Glucono-1,5-lactone 6-phosphate. beta-D-Glucose 6-phosphate + NADP+ <=> D-Glucono-1,5-lactone 6-phosphate + NADPH + H+ (R02736, EC 1.1.1.363, 1.1.1.49). Catalysed by glucose-6-phosphate 1-dehydrogenase: zwf (SNR28_02690).
* D-Glucono-1,5-lactone 6-phosphate <=> 6-Phospho-D-gluconate. D-Glucono-1,5-lactone 6-phosphate + H2O <=> 6-Phospho-D-gluconate (R02035, EC 3.1.1.31). Catalysed by 6-phosphogluconolactonase: pgl (SNR28_02695).
* 6-Phospho-D-gluconate <=> D-Ribulose 5-phosphate. 6-Phospho-D-gluconate + NADP+ <=> D-Ribulose 5-phosphate + CO2 + NADPH + H+ (R01528, EC 1.1.1.44). Catalysed by 6-phosphogluconate dehydrogenase: gnd (SNR28_02700).
* 6-Phospho-D-gluconate <=> D-Ribulose 5-phosphate. 6-Phospho-D-gluconate + NAD+ <=> D-Ribulose 5-phosphate + CO2 + NADH + H+ (R10221, EC 1.1.1.343). Catalysed by 6-phosphogluconate dehydrogenase: gnd.
* beta-D-Glucose 6-phosphate <=> D-Glucono-1,5-lactone 6-phosphate. beta-D-Glucose 6-phosphate + NAD+ <=> D-Glucono-1,5-lactone 6-phosphate + NADH + H+ (R10907, EC 1.1.1.363). Catalysed by glucose-6-phosphate 1-dehydrogenase: zwf.
* alpha-D-Glucose 6-phosphate <=> beta-D-Fructose 6-phosphate (R02740, EC 5.3.1.9). Catalysed by glucose-6-phosphate isomerase: pgi.
* alpha-D-Glucose 6-phosphate <=> D-Fructose 6-phosphate (R13199, EC 5.3.1.9). Catalysed by glucose-6-phosphate isomerase: pgi.
* D-Glucose 1-phosphate <=> D-Glucose 6-phosphate (R08639, EC 5.4.2.2). Catalysed by phosphoglucomutase: pgm.
* D-Gluconic acid <=> 6-Phospho-D-gluconate. ATP + D-Gluconic acid <=> ADP + 6-Phospho-D-gluconate (R01737, EC 2.7.1.12). Catalysed by gluconokinase: SNR28_00575.
* D-Glucose 6-phosphate <=> D-Fructose 6-phosphate (R00771, EC 5.3.1.9). Catalysed by glucose-6-phosphate isomerase: pgi.
* 1D-myo-Inositol 3-phosphate <=> myo-Inositol. 1D-myo-Inositol 3-phosphate + H2O <=> myo-Inositol + Orthophosphate (R01187, EC 3.1.3.25). Catalysed by myo-inositol-1(or 4)-monophosphatase: suhB (SNR28_12360).
* Starch <=> D-Glucose 1-phosphate. Starch + Orthophosphate <=> Amylose + D-Glucose 1-phosphate (R02111, EC 2.4.1.1). Catalysed by 4-alpha-glucanotransferase: malQ (SNR28_06860).
* L-Homoserine <=> O-Succinyl-L-homoserine. Succinyl-CoA + L-Homoserine <=> CoA + O-Succinyl-L-homoserine (R01777, EC 2.3.1.46). Catalysed by homoserine O-succinyltransferase/O-acetyltransferase: metA (SNR28_24575).
* Succinate <=> Succinyl-CoA. ATP + Succinate + CoA <=> ADP + Orthophosphate + Succinyl-CoA (R00405, EC 6.2.1.5). Catalysed by succinyl-CoA synthetase alpha subunit: sucD (SNR28_13855); succinyl-CoA synthetase beta subunit: sucC (SNR28_13850).
* Succinate <=> Fumarate. Quinone + Succinate <=> Hydroquinone + Fumarate (R02164, EC 1.3.5.1). Catalysed by succinate dehydrogenase flavoprotein subunit: sdhA (SNR28_13830); succinate dehydrogenase membrane anchor subunit: sdhD (SNR28_13825); succinate dehydrogenase flavoprotein subunit: frdA (SNR28_08300), frdA (SNR28_14060), frdA (SNR28_25090); succinate dehydrogenase iron-sulfur subunit: SNR28_25095; succinate dehydrogenase subunit C: frdC (SNR28_08310), frdC (SNR28_14070), frdC (SNR28_25100); succinate dehydrogenase subunit D: frdD (SNR28_08315), frdD (SNR28_14075), frdD (SNR28_25105).
* L-Threonine <=> 2-Oxobutanoate. L-Threonine <=> 2-Oxobutanoate + Ammonia (R00996, EC 4.3.1.19). Catalysed by threonine dehydratase: ilvA.
* Fe-coproporphyrin III <=> Coproporphyrin III. Fe-coproporphyrin III + 2 H+ <=> Coproporphyrin III + Fe2+ (R11329, EC 4.99.1.9). Catalysed by protoporphyrin/coproporphyrin ferrochelatase: hemH.
* Aminofructose 6-phosphate <=> Iminoerythrose 4-phosphate. Aminofructose 6-phosphate + D-Ribose 5-phosphate <=> Iminoerythrose 4-phosphate + Sedoheptulose 7-phosphate (R06590, EC 2.2.1.1). Catalysed by transketolase: tkt.
* IMP <=> 1-(5'-Phosphoribosyl)-5-formamido-4-imidazolecarboxamide. IMP + H2O <=> 1-(5'-Phosphoribosyl)-5-formamido-4-imidazolecarboxamide (R01127, EC 3.5.4.10). Catalysed by phosphoribosylaminoimidazolecarboxamide formyltransferase / IMP cyclohydrolase: purH (SNR28_25495).
* IMP <=> Xanthosine 5'-phosphate. IMP + NAD+ + H2O <=> Xanthosine 5'-phosphate + NADH + H+ (R01130, EC 1.1.1.205). Catalysed by IMP dehydrogenase: guaB (SNR28_12470).
* Xanthosine 5'-phosphate <=> Xanthine. Xanthosine 5'-phosphate + Diphosphate <=> Xanthine + 5-Phospho-alpha-D-ribose 1-diphosphate (R02142, EC 2.4.2.22, 2.4.2.8). Catalysed by hypoxanthine phosphoribosyltransferase: hpt (SNR28_23350); xanthine phosphoribosyltransferase: gpt (SNR28_12920).
* Xanthosine 5'-phosphate <=> Xanthosine. Xanthosine 5'-phosphate + H2O <=> Xanthosine + Orthophosphate (R02719, EC 3.1.3.5). Catalysed by 5'/3'-nucleotidase: surE (SNR28_23565); 5'-nucleotidase / UDP-sugar diphosphatase: ushA (SNR28_13690).
* Xanthosine <=> Xanthine. Xanthosine + Orthophosphate <=> Xanthine + alpha-D-Ribose 1-phosphate (R02297, EC 2.4.2.1). Catalysed by purine-nucleoside phosphorylase: deoD (SNR28_02385), deoD (SNR28_08575), deoD (SNR28_22875).
* L-Asparagine <=> L-Aspartate. L-Asparagine + H2O <=> L-Aspartate + Ammonia (R00485, EC 3.5.1.1). Catalysed by L-asparaginase: ansA (SNR28_21305).
* Sulfate <=> Adenylyl sulfate. ATP + Sulfate <=> Diphosphate + Adenylyl sulfate (R00529, EC 2.7.7.4). Catalysed by sulfate adenylyltransferase subunit 1: cysN (SNR28_21295); sulfate adenylyltransferase subunit 2: cysD (SNR28_21300).
* L-Asparagine <=> L-Aspartate. ATP + L-Aspartate + L-Glutamine + H2O <=> AMP + Diphosphate + L-Asparagine + L-Glutamate (R00578, EC 6.3.5.4). Catalysed by asparagine synthase (glutamine-hydrolysing): asnB (SNR28_10370).
* N-Acetylornithine <=> L-Ornithine. N-Acetylornithine + H2O <=> Acetate + L-Ornithine (R00669, EC 3.5.1.16). Catalysed by acetylornithine deacetylase: argE (SNR28_10485).
* Ethanol <=> Acetaldehyde. Ethanol + NAD+ <=> Acetaldehyde + NADH + H+ (R00754, EC 1.1.1.1). Catalysed by acetaldehyde dehydrogenase / alcohol dehydrogenase: adhE (SNR28_21135).
* 5-Phosphoribosylamine <=> 5-Phospho-alpha-D-ribose 1-diphosphate. 5-Phosphoribosylamine + Diphosphate + L-Glutamate <=> L-Glutamine + 5-Phospho-alpha-D-ribose 1-diphosphate + H2O (R01072, EC 2.4.2.14). Catalysed by amidophosphoribosyltransferase: purF (SNR28_21400).
* Butanoyl-CoA <=> Crotonoyl-CoA. Butanoyl-CoA + NAD+ <=> Crotonoyl-CoA + NADH + H+ (R01171, EC 1.3.1.44). Catalysed by enoyl-[acyl-carrier protein] reductase / trans-2-enoyl-CoA reductase (NAD+): fabV (SNR28_04665), fabV (SNR28_16655).
* Apo-[acyl-carrier protein] <=> Acyl-carrier protein. CoA + Apo-[acyl-carrier protein] <=> Adenosine 3',5'-bisphosphate + Acyl-carrier protein (R01625, EC 2.7.8.7). Catalysed by holo-[acyl-carrier protein] synthase: acpS (SNR28_11740).
* (S)-3-Hydroxybutanoyl-CoA <=> Acetoacetyl-CoA. (S)-3-Hydroxybutanoyl-CoA + NAD+ <=> Acetoacetyl-CoA + NADH + H+ (R01975, EC 1.1.1.35). Catalysed by 3-hydroxyacyl-CoA dehydrogenase / enoyl-CoA hydratase / 3-hydroxybutyryl-CoA epimerase: fadJ (SNR28_21710); 3-hydroxyacyl-CoA dehydrogenase / enoyl-CoA hydratase / 3-hydroxybutyryl-CoA epimerase / enoyl-CoA isomerase: fadB (SNR28_09580).
* N-Acetylornithine <=> N-Acetyl-L-glutamate 5-semialdehyde. N-Acetylornithine + 2-Oxoglutarate <=> N-Acetyl-L-glutamate 5-semialdehyde + L-Glutamate (R02283, EC 2.6.1.11). Catalysed by acetylornithine/N-succinyldiaminopimelate aminotransferase: SNR28_25135.
* (S)-3-Hydroxybutanoyl-CoA <=> Crotonoyl-CoA. (S)-3-Hydroxybutanoyl-CoA <=> Crotonoyl-CoA + H2O (R03026, EC 4.2.1.17). Catalysed by 3-hydroxyacyl-CoA dehydrogenase / enoyl-CoA hydratase / 3-hydroxybutyryl-CoA epimerase: fadJ; 3-hydroxyacyl-CoA dehydrogenase / enoyl-CoA hydratase / 3-hydroxybutyryl-CoA epimerase / enoyl-CoA isomerase: fadB.
* 5-Phosphoribosylamine <=> 5'-Phosphoribosylglycinamide. ATP + 5-Phosphoribosylamine + Glycine <=> ADP + Orthophosphate + 5'-Phosphoribosylglycinamide (R04144, EC 6.3.4.13). Catalysed by phosphoribosylamine---glycine ligase: purD (SNR28_25500).
* 5'-Phosphoribosylglycinamide <=> 5'-Phosphoribosyl-N-formylglycinamide. 10-Formyltetrahydrofolate + 5'-Phosphoribosylglycinamide <=> Tetrahydrofolate + 5'-Phosphoribosyl-N-formylglycinamide (R04325, EC 2.1.2.2). Catalysed by phosphoribosylglycinamide formyltransferase 1: purN (SNR28_22545).
* 5'-Phosphoribosyl-N-formylglycinamide <=> 2-(Formamido)-N1-(5'-phosphoribosyl)acetamidine. ATP + 5'-Phosphoribosyl-N-formylglycinamide + L-Glutamine + H2O <=> ADP + Orthophosphate + 2-(Formamido)-N1-(5'-phosphoribosyl)acetamidine + L-Glutamate (R04463, EC 6.3.5.3). Catalysed by phosphoribosylformylglycinamidine synthase: purL (SNR28_12895).
* 2-(Formamido)-N1-(5'-phosphoribosyl)acetamidine <=> Aminoimidazole ribotide. ATP + 2-(Formamido)-N1-(5'-phosphoribosyl)acetamidine <=> ADP + Orthophosphate + Aminoimidazole ribotide (R04208, EC 6.3.3.1). Catalysed by phosphoribosylformylglycinamidine cyclo-ligase: purM (SNR28_22540).
* 1-(5'-Phosphoribosyl)-5-amino-4-(N-succinocarboxamide)-imidazole <=> 1-(5'-Phosphoribosyl)-5-amino-4-imidazolecarboxamide. 1-(5'-Phosphoribosyl)-5-amino-4-(N-succinocarboxamide)-imidazole <=> Fumarate + 1-(5'-Phosphoribosyl)-5-amino-4-imidazolecarboxamide (R04559, EC 4.3.2.2). Catalysed by adenylosuccinate lyase: purB (SNR28_15150).
* 1-(5'-Phosphoribosyl)-5-amino-4-imidazolecarboxamide <=> 1-(5'-Phosphoribosyl)-5-formamido-4-imidazolecarboxamide. 10-Formyltetrahydrofolate + 1-(5'-Phosphoribosyl)-5-amino-4-imidazolecarboxamide <=> Tetrahydrofolate + 1-(5'-Phosphoribosyl)-5-formamido-4-imidazolecarboxamide (R04560, EC 2.1.2.3). Catalysed by phosphoribosylaminoimidazolecarboxamide formyltransferase / IMP cyclohydrolase: purH.
* (2S,3S)-3-Hydroxy-2-methylbutanoyl-CoA <=> 2-Methylacetoacetyl-CoA. (2S,3S)-3-Hydroxy-2-methylbutanoyl-CoA + NAD+ <=> 2-Methylacetoacetyl-CoA + NADH + H+ (R04203, EC 1.1.1.35). Catalysed by 3-hydroxyacyl-CoA dehydrogenase / enoyl-CoA hydratase / 3-hydroxybutyryl-CoA epimerase: fadJ; 3-hydroxyacyl-CoA dehydrogenase / enoyl-CoA hydratase / 3-hydroxybutyryl-CoA epimerase / enoyl-CoA isomerase: fadB.
* (2S,3S)-3-Hydroxy-2-methylbutanoyl-CoA <=> 2-Methylbut-2-enoyl-CoA. (2S,3S)-3-Hydroxy-2-methylbutanoyl-CoA <=> 2-Methylbut-2-enoyl-CoA + H2O (R04204, EC 4.2.1.17). Catalysed by 3-hydroxyacyl-CoA dehydrogenase / enoyl-CoA hydratase / 3-hydroxybutyryl-CoA epimerase: fadJ; 3-hydroxyacyl-CoA dehydrogenase / enoyl-CoA hydratase / 3-hydroxybutyryl-CoA epimerase / enoyl-CoA isomerase: fadB.
* 2-Octaprenyl-6-methoxy-1,4-benzoquinone <=> 2-Octaprenyl-3-methyl-6-methoxy-1,4-benzoquinone. 2-Octaprenyl-6-methoxy-1,4-benzoquinone + S-Adenosyl-L-methionine <=> 2-Octaprenyl-3-methyl-6-methoxy-1,4-benzoquinone + S-Adenosyl-L-homocysteine (R04990). Catalysed by demethylmenaquinone methyltransferase / 2-methoxy-6-polyprenyl-1,4-benzoquinol methylase: ubiE.
* 2-Octaprenyl-3-methyl-5-hydroxy-6-methoxy-1,4-benzoquinone <=> Ubiquinone-8. 2-Octaprenyl-3-methyl-5-hydroxy-6-methoxy-1,4-benzoquinone + S-Adenosyl-L-methionine <=> Ubiquinone-8 + S-Adenosyl-L-homocysteine (R05614, EC 2.1.1.64). Catalysed by 2-polyprenyl-6-hydroxyphenyl methylase / 3-demethylubiquinone-9 3-methyltransferase: ubiG.
* UDP-glucose <=> D-Glucose 1-phosphate. UTP + D-Glucose 1-phosphate <=> Diphosphate + UDP-glucose (R00289, EC 2.7.7.9). Catalysed by UTP--glucose-1-phosphate uridylyltransferase: galU (SNR28_24545).
* Enzyme N6-(dihydrolipoyl)lysine + NAD+ <=> Enzyme N6-(lipoyl)lysine + NADH + H+ (R07618, EC 1.8.1.4). Catalysed by dihydrolipoyl dehydrogenase: lpdA, SNR28_25220.

Other genes on the map
* glpE (SNR28_26040): thiosulfate sulfurtransferase [K02439; EC 2.8.1.1]
* plsX (SNR28_14550): phosphate acyltransferase [K03621; EC 2.3.1.274]

The pathway described above: Biosynthesis of secondary metabolites - Vibrio iocasae
KEGG pathway vic01110

Modules complete in this genome
* Valine/isoleucine biosynthesis, pyruvate => valine / 2-oxobutanoate => isoleucine (M00019)
* Cysteine biosynthesis, serine => cysteine (M00021)
* Shikimate pathway, phosphoenolpyruvate + erythrose-4P => chorismate (M00022)
* Tryptophan biosynthesis, chorismate => tryptophan (M00023)
* Phenylalanine biosynthesis, chorismate => phenylpyruvate => phenylalanine (M00024)
* Riboflavin biosynthesis, plants and bacteria, GTP => riboflavin/FMN/FAD (M00125)
* Histidine biosynthesis, PRPP => histidine (M00026)
* Glyoxylate cycle (M00012)
* Menaquinone biosynthesis, chorismate (+ polyprenyl-PP) => menaquinol (M00116)
* Ubiquinone biosynthesis, prokaryotes, chorismate (+ polyprenyl-PP) => ubiquinol (M00117)
* Heme biosynthesis, plants and bacteria, glutamate => heme (M00121)
* Leucine biosynthesis, 2-oxoisovalerate => 2-oxoisocaproate (M00432)
